Cardiolipin Biosynthesis CL(18:1(9Z)/18:0/22:5(7Z,10Z,13Z,16Z,19Z)/18:1(9Z)) (SMP0070873, PW071889)

Organism: Mus musculus
Category: Metabolite Pathway / Metabolic
Propagated by homology from SMP0028977

Description
Cardiolipin (CL) is an important component of the inner mitochondrial membrane where it constitutes about 20% of the total lipid composition. It is essential for the optimal function of numerous enzymes that are involved in mitochondrial energy metabolism (Wikipedia). Cardiolipin biosynthesis occurs mainly in the mitochondria, but there also exists an alternative synthesis route for CDP-diacylglycerol that takes place in the endoplasmic reticulum. This second route may supplement this pathway. All membrane-localized enzymes are coloured dark green in the image. First, dihydroxyacetone phosphate (or glycerone phosphate) from glycolysis is used by the cytosolic enzyme glycerol-3-phosphate dehydrogenase [NAD(+)] to synthesize sn-glycerol 3-phosphate. Second, the mitochondrial outer membrane enzyme glycerol-3-phosphate acyltransferase esterifies an acyl-group to the sn-1 position of sn-glycerol 3-phosphate to form 1-acyl-sn-glycerol 3-phosphate (lysophosphatidic acid or LPA). Third, the enzyme 1-acyl-sn-glycerol-3-phosphate acyltransferase converts LPA into phosphatidic acid (PA or 1,2-diacyl-sn-glycerol 3-phosphate) by esterifying an acyl-group to the sn-2 position of the glycerol backbone. PA is then transferred to the inner mitochondrial membrane to continue cardiolipin synthesis. Fourth, magnesium-dependent phosphatidate cytidylyltransferase catalyzes the conversion of PA into CDP-diacylglycerol. Fifth, CDP-diacylglycerol--glycerol-3-phosphate 3-phosphatidyltransferase synthesizes phosphatidylglycerophosphate (PGP). Sixth, phosphatidylglycerophosphatase and protein-tyrosine phosphatase dephosphorylates PGP to form phosphatidylglycerol (PG). Last, cardiolipin synthase catalyzes the synthesis of cardiolipin by transferring a phosphatidyl group from a second CDP-diacylglycerol to PG. It requires a divalent metal cation cofactor.

Reactions and transport
1. NADH + Dihydroxyacetone phosphate + Hydrogen Ion => NAD + Glycerol 3-phosphate; enzyme: Glycerol-3-phosphate dehydrogenase [NAD(+)], cytoplasmic (Gpd1)
2. Oleoyl-CoA + Glycerol 3-phosphate => Coenzyme A + LPA(18:1(9Z)/0:0); enzyme: Glycerol-3-phosphate acyltransferase 1, mitochondrial (Gpam)
3. LPA(18:1(9Z)/0:0) + Stearoyl-CoA => Coenzyme A + PA(18:1(9Z)/18:0); enzyme: 1-acyl-sn-glycerol-3-phosphate acyltransferase epsilon (Agpat5)
4. Transport: PA(18:1(9Z)/18:0) [Mitochondrial Outer Membrane] => PA(18:1(9Z)/18:0) [Mitochondrial Inner Membrane]
5. Cytidine triphosphate + PA(18:1(9Z)/18:0) => CDP-DG(18:1(9Z)/18:0) + Pyrophosphate; enzyme: Phosphatidate cytidylyltransferase 2 (Cds2); EC 2.7.7.41
6. CDP-DG(18:1(9Z)/18:0) + Glycerol 3-phosphate => Cytidine monophosphate + PGP(18:1(9Z)/18:0); enzyme: CDP-diacylglycerol--glycerol-3-phosphate 3-phosphatidyltransferase, mitochondrial (Pgs1); EC 2.7.8.5
7. Water + PGP(18:1(9Z)/18:0) => PG(18:1(9Z)/18:0) + Phosphate; enzyme: Phosphatidylglycerophosphatase and protein-tyrosine phosphatase 1 (Ptpmt1)
8. CDP-DG(22:5(7Z,10Z,13Z,16Z,19Z)/18:1(9Z)) + PG(18:1(9Z)/18:0) => Cytidine monophosphate + CL(18:1(9Z)/18:0/22:5(7Z,10Z,13Z,16Z,19Z)/18:1(9Z)); enzyme: Cardiolipin synthase (CMP-forming) (Crls1)

Linked pathways
Glycolysis via Dihydroxyacetone phosphate

Proteins
Glycerol-3-phosphate acyltransferase 1, mitochondrial (Gpam, Q61586); Phosphatidylglycerophosphatase and protein-tyrosine phosphatase 1 (Ptpmt1, Q66GT5); CDP-diacylglycerol--glycerol-3-phosphate 3-phosphatidyltransferase, mitochondrial (Pgs1, Q8BHF7); Phosphatidate cytidylyltransferase 2 (Cds2, Q99L43); 1-acyl-sn-glycerol-3-phosphate acyltransferase epsilon (Agpat5, Q9D1E8); Cardiolipin synthase (CMP-forming) (Crls1, Q80ZM8); Glycerol-3-phosphate dehydrogenase [NAD(+)], cytoplasmic (Gpd1, P13707)

Metabolites
CDP-DG(18:1(9Z)/18:0); CDP-DG(22:5(7Z,10Z,13Z,16Z,19Z)/18:1(9Z)); CL(18:1(9Z)/18:0/22:5(7Z,10Z,13Z,16Z,19Z)/18:1(9Z)); Coenzyme A; Cytidine monophosphate; Cytidine triphosphate; Dihydroxyacetone phosphate; Glycerol 3-phosphate; Hydrogen Ion; LPA(18:1(9Z)/0:0); NAD; NADH; Oleoyl-CoA; PA(18:1(9Z)/18:0); PG(18:1(9Z)/18:0); PGP(18:1(9Z)/18:0); Phosphate; Pyrophosphate; Stearoyl-CoA; Water

References
PMID 22409430